2702.472 (emmamglass/bacterialvaginosis_interactions): Sphingolipid metabolism
Organism: Gardnerella vaginalis
5 reactions and 2 genes.
The model file names no subsystems; reactions are grouped by the subsystem or pathway that their identifiers have in BiGG, VMH, KEGG or MetaCyc, so a group may be only a fragment of its pathway.
The model names genes by KEGG entries, such as bbp:BBPR_0482. These are probably homologs, not this organism's own genes.

- LacCer + H2O <=> alpha-D-Galactose + Glucocerebroside in the cytosol. R06099 (EC 3.2.1.23), encoded by bbp:BBPR_0482.
- Sulfatide + H2O <=> Cerebroside + Sulfate + H+ in the cytosol. Sulfatide sulfohydrolase (EC 3.1.6.1, 3.1.6.8), encoded by vir:X953_15095.
- Sphinganine + ATP <=> Sphinganine 1-phosphate + ADP + H+ in the cytosol. ATP:sphinganine 1-phosphotransferase (EC 2.7.1.91), no gene assigned.
- L-Serine + H+ + Palmitoyl-CoA <=> 3-Dehydrosphinganine + CoA + CO2 in the cytosol. Palmitoyl-CoA:L-serine C-palmitoyltransferase (decarboxylating) (EC 2.3.1.50), no gene assigned.
- NADP + Sphinganine <=> NADPH + H+ + 3-Dehydrosphinganine in the cytosol. D-3-Oxosphinganine Reductase (EC 1.1.1.102), no gene assigned.

Genes: bbp:BBPR_0482, vir:X953_15095